Model Exported from COBRA Toolbox (emilpaulitz/PCM): MetaCyc:inosine-5'-phosphate biosynthesis II
Organism: an organism or community that the file does not name
8 reactions and 4 genes.

1. PIMCAR carboxy-lyase (PIMCARCL_h), EC 4.1.1.21
   5-Aminoimidazole ribonucleotide + CO2, carbon dioxide => H+, proton + 5-amino-1-(5-phosphonato-D-ribosyl)imidazolium-4-carboxylate  (chloroplast)
   Genes: ATAre_2_2G36500

2. 1-(5-phospho-D-ribosyl)-5-amino-4-imidazolecarboxylate carboxy-lyase (R04209), EC 4.1.1.21
   H+, proton + 5-amino-1-(5-phosphonato-D-ribosyl)imidazolium-4-carboxylate => 5-Aminoimidazole ribonucleotide + CO2, carbon dioxide  (chloroplast)
   Genes: ATAre_2_2G36500

3. 1-(5-phospho-D-ribosyl)-5-amino-4-imidazolecarboxylate carboxy-lyase (reversible) (R04209_REV), EC 4.1.1.21
   5-Aminoimidazole ribonucleotide + CO2, carbon dioxide => H+, proton + 5-amino-1-(5-phosphonato-D-ribosyl)imidazolium-4-carboxylate  (chloroplast)
   Genes: ATAre_2_2G36500

4. SAICAR synthetase (SAICARS_h), EC 6.3.2.6
   Adenosine 5-triphosphate + Aspartate + 5-amino-1-(5-phosphonato-D-ribosyl)imidazolium-4-carboxylate => Adenosine 5-diphosphate + Orthophosphate + 2 H+, proton + (2S)-2-[5-amino-1-(5-O-phosphonato-beta-D-ribosyl)imidazole-4-carboxamido]succinate  (chloroplast)

5. 1-(5'-phosphoribosyl)-5-amino-4-(N-succinocarboxamide)-imidazole AMP-lyase (R04559_EXP_1), EC 4.3.2.2
   (2S)-2-[5-amino-1-(5-O-phosphonato-beta-D-ribosyl)imidazole-4-carboxamido]succinate => 5-amino-1-(5-phospho-D-ribosyl)imidazole-4-carboxamide + Fumarate  (chloroplast)
   Genes: ATAre_2_1G41260

6. 1-(5'-phosphoribosyl)-5-amino-4-(N-succinocarboxamide)-imidazole AMP-lyase (R04559_EXP_2), EC 4.3.2.2
   (2S)-2-[5-amino-1-(5-O-phosphonato-beta-D-ribosyl)imidazole-4-carboxamido]succinate => 5-amino-1-(5-phospho-D-ribosyl)imidazole-4-carboxamide + Fumarate  (chloroplast)
   Genes: ATAre_2_4G25890

7. IMP 1,2-hydrolase (decyclizing) (R01127), EC 3.5.4.10
   H2O, water + Inosine 5-Monophosphate => 5-Formamidoimidazole-4-carboxamide ribotide  (chloroplast)
   Genes: ATAre_2_2G33930

8. IMP 1,2-hydrolase (decyclizing) (reversible) (R01127_REV), EC 3.5.4.10
   5-Formamidoimidazole-4-carboxamide ribotide => H2O, water + Inosine 5-Monophosphate  (chloroplast)
   Genes: ATAre_2_2G33930

Genes: ATAre_2_2G36500, ATAre_2_2G33930, ATAre_2_1G41260, ATAre_2_4G25890